B_fragilis_NCTC9343 (cumbof/muODE): L-valine biosynthesis
Organism: an organism or community that the file does not name
15 reactions and 4 genes.

1. L-Leucine:2-oxoglutarate aminotransferase, EC 2.6.1.42
   2-Oxoglutarate + L-Leucine <-> L-Glutamate + 4MOP  (cytosol)
   Genes: NC_003228_3_3707

2. L-Valine:2-oxoglutarate aminotransferase, EC 2.6.1.42
   2-Oxoglutarate + L-Valine <-> L-Glutamate + 3-Methyl-2-oxobutanoate  (cytosol)
   Genes: NC_003228_3_3707

3. L-Isoleucine:2-oxoglutarate aminotransferase, EC 2.6.1.42
   2-Oxoglutarate + L-Isoleucine <-> L-Glutamate + 3MOP  (cytosol)
   Genes: NC_003228_3_3707

4. 2,3-Dihydroxy-3-methylbutanoate hydro-lyase, EC 4.2.1.9
   2,3-Dihydroxy-isovalerate -> H2O + 3-Methyl-2-oxobutanoate  (cytosol)
   Genes: NC_003228_3_3491

5. (R)-2,3-Dihydroxy-3-methylbutanoate hydro-lyase, EC 4.2.1.9
   (2R)-2,3-dihydroxy-3-methylbutanoate -> H2O + 3-Methyl-2-oxobutanoate  (cytosol)
   Genes: NC_003228_3_3491

6. pyruvate:pyruvate acetaldehydetransferase (decarboxylating), EC 2.2.1.6
   2 Pyruvate + H+ -> CO2 + ALCTT  (cytosol)
   Genes: NC_003228_3_3151 or NC_003228_3_3490

7. 2-Acetolactate pyruvate-lyase (carboxylating), EC 2.2.1.6
   ALCTT + TPP <-> Pyruvate + 2-Hydroxyethyl-ThPP  (cytosol)
   Genes: NC_003228_3_3151 or NC_003228_3_3490

8. pyruvate:thiamin diphosphate acetaldehydetransferase (decarboxylating), EC 2.2.1.6
   Pyruvate + H+ + TPP -> CO2 + 2-Hydroxyethyl-ThPP  (cytosol)
   Genes: NC_003228_3_3151 or NC_003228_3_3490

9. (S)-2-Aceto-2-hydroxybutanoate pyruvate-lyase (carboxylating), EC 2.2.1.6
   2-Hydroxyethyl-ThPP + 2-Oxobutyrate <-> TPP + 2-Aceto-2-hydroxybutanoate  (cytosol)
   Genes: NC_003228_3_3151 or NC_003228_3_3490

10. (S)-2-Acetolactate pyruvate-lyase (carboxylating), EC 2.2.1.6
   TPP + (2S)-2-hydroxy-2-methyl-3-oxobutanoate <-> Pyruvate + 2-Hydroxyethyl-ThPP  (cytosol)
   Genes: NC_003228_3_3151 or NC_003228_3_3490

11. pyruvate:2-oxobutanoate acetaldehydetransferase (decarboxylating), EC 2.2.1.6
   Pyruvate + H+ + 2-Oxobutyrate -> CO2 + 2-Aceto-2-hydroxybutanoate  (cytosol)
   Genes: NC_003228_3_3151 or NC_003228_3_3490

12. ketol-acid reductoisomerase (2-Acetolactate), EC 1.1.1.383
   H+ + NADPH + 2-Aceto-2-hydroxybutanoate <-> NADP + 2,3-Dihydroxy-3-methylvalerate  (cytosol)

13. (R)-2,3-Dihydroxy-3-methylpentanoate hydro-lyase, EC 4.2.1.9
   2,3-Dihydroxy-3-methylvalerate -> H2O + 3MOP  (cytosol)
   Genes: NC_003228_3_3491

14. dihydroxy-acid dehydratase (2,3-dihydroxy-3-methylpentanoate), EC 4.2.1.9
   2,3-Dihydroxy-3-methylvalerate -> H2O + (R)-2-Oxo-3-methylpentanoate  (cytosol)
   Genes: NC_003228_3_3491

15. pyruvate:pyruvate acetaldehydetransferase (decarboxylating), EC 2.2.1.6
   2 Pyruvate + H+ -> CO2 + (2S)-2-hydroxy-2-methyl-3-oxobutanoate  (cytosol)
   Genes: NC_003228_3_3151 or NC_003228_3_3490